Bacterial secretion system - Aureimonas sp. AU20
KEGG pathway aua03070
Organism: Aureimonas sp. AU20 (Prokaryotes > Bacteria > Alphaproteobacteria > Aureimonas)
Genes are placed on KEGG's reference pathway by orthology. The organism may not use every step.
Class: Environmental Information Processing > Membrane transport

Genes
  M673_11995: hypothetical protein [K12340]
  M673_11895: hypothetical protein [K12257]
  M673_13720: preprotein translocase subunit SecE [K03073]
  M673_11230: hypothetical protein [K03075]
  secY (M673_13550): preprotein translocase subunit SecY [K03076]
  M673_11900: membrane protein [K03210]
  M673_06175: hypothetical protein [K03217]
  M673_16565: preprotein translocase subunit SecA [K03070; EC 7.4.2.8]
  M673_01505: hypothetical protein [K03110]
  M673_02100: hypothetical protein [K03071]
  M673_04790: Ffh, signal recognition particle protein [K03106; EC 3.6.5.4]
  M673_11940: hypothetical protein [K03116]
  M673_11935: hypothetical protein [K03117]
  M673_11930: preprotein translocase subunit TatC [K03118]
  M673_18025: hypothetical protein [K11904]
  M673_18030: hypothetical protein [K11903]
  M673_18065: hypothetical protein [K11906]
  M673_18080: hypothetical protein [K11891]
  M673_18085: hypothetical protein [K11891]
  M673_18075: hypothetical protein [K11892]
  M673_18035: hypothetical protein [K11907]
